A KEGG organism pathway
Organism: Variovorax sp. YR566 (Prokaryotes > Bacteria > Betaproteobacteria > Variovorax)
Derived from the reference map by orthology, which does not show that the pathway is active here.
Only part of this genome's gene assignments is listed here.

Reactions:
* 3-Oxoadipyl-CoA => Succinyl-CoA + Acetyl-CoA. Succinyl-CoA + Acetyl-CoA <=> CoA + 3-Oxoadipyl-CoA (R00829, EC 2.3.1.16, 2.3.1.174). Catalysed by acetyl-CoA acyltransferase: ACTG4X_22735; 3-oxoadipyl-CoA thiolase: pcaF (ACTG4X_29640).
* 3-Oxopimeloyl-CoA => Glutaryl-CoA. 3-Oxopimeloyl-CoA + CoA <=> Glutaryl-CoA + Acetyl-CoA (R05586, EC 2.3.1.16). Catalysed by acetyl-CoA acyltransferase: ACTG4X_22735.
* Acetoacetyl-CoA => Acetyl-CoA. 2 Acetyl-CoA <=> CoA + Acetoacetyl-CoA (R00238, EC 2.3.1.16). Catalysed by acetyl-CoA acyltransferase: ACTG4X_22735.

Name of this pathway: Benzoate degradation - Variovorax sp. YR566
KEGG pathway vay00362
Class: Metabolism > Xenobiotics biodegradation and metabolism
